ecModel (SysBioChalmers/EnzymeConstrained_humanModels): Phosphatidylinositol phosphate metabolism
Organism: Homo sapiens
18 reactions and 12 genes.

reaction | equation | compartment | EC | gene rule | PMID
GPIMTer_UNo1: Glcn-Acylpi Mannosyltransferase, Endoplasmic Reticulum (No1) | glucosaminyl-acylphosphatidylinositol [endoplasmic reticulum] + 0.1 Dolichyl Phosphate D-Mannose, Human Uterine Homolog [endoplasmic reticulum] + 5.0875e-08 prot_Q9H3S5 [extracellular] + 5.0875e-08 prot_Q8TBF5 [extracellular] → H+ [endoplasmic reticulum] + mgacpail heparan sulfate [endoplasmic reticulum] + 0.1 Dolichyl Phosphate [endoplasmic reticulum] | several | - | PIGM and PIGX | -
H2MTer_UNo1: H2 Mannosyltransferase, Endoplasmic Reticulum (No1) | mgacpail heparan sulfate [endoplasmic reticulum] + 0.1 Dolichyl Phosphate D-Mannose, Human Uterine Homolog [endoplasmic reticulum] + 5.0875e-08 prot_Q9NUD9 [extracellular] → H+ [endoplasmic reticulum] + m2gacpail heparan sulfate [endoplasmic reticulum] + 0.1 Dolichyl Phosphate [endoplasmic reticulum] | several | - | PIGV | -
H3MTer_UNo1: H3 Mannosyltransferase, Endoplasmic Reticulum (No1) | m2gacpail heparan sulfate [endoplasmic reticulum] + 0.1 Dolichyl Phosphate D-Mannose, Human Uterine Homolog [endoplasmic reticulum] + 5.0875e-08 prot_Q92521 [extracellular] → H+ [endoplasmic reticulum] + m3gacpail heparan sulfate [endoplasmic reticulum] + 0.1 Dolichyl Phosphate [endoplasmic reticulum] | several | - | PIGB | -
H5MTer_UNo1: H5 Mannosyltransferase, Endoplasmic Reticulum (No1) | emgacpail heparan sulfate [endoplasmic reticulum] + 0.1 Dolichyl Phosphate D-Mannose, Human Uterine Homolog [endoplasmic reticulum] + 5.0875e-08 prot_Q9NUD9 [extracellular] → H+ [endoplasmic reticulum] + memgacpail heparan sulfate [endoplasmic reticulum] + 0.1 Dolichyl Phosphate [endoplasmic reticulum] | several | - | PIGV | -
BMTer_UNo1: B Mannosyltransferase, Endoplasmic Reticulum (No1) | memgacpail heparan sulfate [endoplasmic reticulum] + 0.1 Dolichyl Phosphate D-Mannose, Human Uterine Homolog [endoplasmic reticulum] + 5.0875e-08 prot_Q92521 [extracellular] → H+ [endoplasmic reticulum] + m2emgacpail heparan sulfate [endoplasmic reticulum] + 0.1 Dolichyl Phosphate [endoplasmic reticulum] | several | - | PIGB | -
H6MTer_UNo1: H6 Mannosyltransferase, Endoplasmic Reticulum (No1) | m2emgacpail heparan sulfate [endoplasmic reticulum] + 0.1 Dolichyl Phosphate D-Mannose, Human Uterine Homolog [endoplasmic reticulum] + 5.0875e-08 prot_Q86VD9 [extracellular] → H+ [endoplasmic reticulum] + m3emgacpail heparan sulfate [endoplasmic reticulum] + 0.1 Dolichyl Phosphate [endoplasmic reticulum] | several | - | PIGZ | -
H7MTer_UNo1: H7 Mannosyltransferase, Endoplasmic Reticulum (No1) | em2emgacpail heparan sulfate [endoplasmic reticulum] + 0.1 Dolichyl Phosphate D-Mannose, Human Uterine Homolog [endoplasmic reticulum] + 5.0875e-08 prot_Q86VD9 [extracellular] → H+ [endoplasmic reticulum] + mem2emgacpail heparan sulfate [endoplasmic reticulum] + 0.1 Dolichyl Phosphate [endoplasmic reticulum] | several | - | PIGZ | -
RE1447MNo1: Phosphatidylinositol-3,4-Bisphosphate 4-Phosphatase (No1) | H2O [mitochondria] + phosphatidylinositol-4,5-bisphosphate [mitochondria] + 5.0413e-07 prot_Q9NWU1 [extracellular] → Pi [mitochondria] + 1-phosphatidyl-1D-myo-inositol-5-phosphate [mitochondria] | several | - | OXSM | -
arm_RE2972M: 1-Phosphatidylinositol 4-Kinase (arm) | ATP + 1-phosphatidyl-1D-myo-inositol-5-phosphate → pmet_RE2972M | mitochondria | - | PI4KB or PI4KA | -
RE2972MNo1: 1-Phosphatidylinositol 4-Kinase (No1) | 0.00010028 prot_Q9UBF8 [extracellular] + pmet_RE2972M [mitochondria] → ADP [mitochondria] + H+ [mitochondria] + phosphatidylinositol-4,5-bisphosphate [mitochondria] | several | - | PI4KB | -
RE2972MNo2: 1-Phosphatidylinositol 4-Kinase (No2) | 0.00010028 prot_P42356 [extracellular] + pmet_RE2972M [mitochondria] → ADP [mitochondria] + H+ [mitochondria] + phosphatidylinositol-4,5-bisphosphate [mitochondria] | several | - | PI4KA | -
RE1447M_REVNo1: Phosphatidylinositol-3,4-Bisphosphate 4-Phosphatase (reversible) (No1) | Pi [mitochondria] + 1-phosphatidyl-1D-myo-inositol-5-phosphate [mitochondria] + 5.0413e-07 prot_Q9NWU1 [extracellular] → H2O [mitochondria] + phosphatidylinositol-4,5-bisphosphate [mitochondria] | several | - | OXSM | -
arm_RE1957R: 1-Phosphatidylinositol-4-Phosphate 5-Kinase (arm) | ATP + phosphatidylinositol-3,5-bisphosphate → pmet_RE1957R | endoplasmic reticulum | - | PIP4K2A or PIP4K2C or PIP4K2B | -
RE1957RNo1: 1-Phosphatidylinositol-4-Phosphate 5-Kinase (No1) | 0.026455 prot_P48426 [extracellular] + pmet_RE1957R [endoplasmic reticulum] → ADP [endoplasmic reticulum] + H+ [endoplasmic reticulum] + phosphatidylinositol-3,4,5-trisphosphate [endoplasmic reticulum] | several | - | PIP4K2A | -
RE3268RNo1: Phosphatidylinositol-3,4,5-Trisphosphate 3-Phosphatase (No1) | H2O [endoplasmic reticulum] + phosphatidylinositol-3,4,5-trisphosphate [endoplasmic reticulum] + 0.0023148 prot_Q6XPS3 [extracellular] → phosphatidylinositol-3,5-bisphosphate [endoplasmic reticulum] + Pi [endoplasmic reticulum] | several | - | TPTE2 | -
RE3268R_REVNo1: Phosphatidylinositol-3,4,5-Trisphosphate 3-Phosphatase (reversible) (No1) | phosphatidylinositol-3,5-bisphosphate [endoplasmic reticulum] + Pi [endoplasmic reticulum] + 0.0023148 prot_Q6XPS3 [extracellular] → H2O [endoplasmic reticulum] + phosphatidylinositol-3,4,5-trisphosphate [endoplasmic reticulum] | several | - | TPTE2 | -
RE1957RNo2: 1-Phosphatidylinositol-4-Phosphate 5-Kinase (No2) | 0.026455 prot_Q8TBX8 [extracellular] + pmet_RE1957R [endoplasmic reticulum] → ADP [endoplasmic reticulum] + H+ [endoplasmic reticulum] + phosphatidylinositol-3,4,5-trisphosphate [endoplasmic reticulum] | several | - | PIP4K2C | -
RE1957RNo3: 1-Phosphatidylinositol-4-Phosphate 5-Kinase (No3) | 0.026455 prot_P78356 [extracellular] + pmet_RE1957R [endoplasmic reticulum] → ADP [endoplasmic reticulum] + H+ [endoplasmic reticulum] + phosphatidylinositol-3,4,5-trisphosphate [endoplasmic reticulum] | several | - | PIP4K2B | -